Cardiolipin Biosynthesis CL(13:0/a-15:0/18:0/20:0) (SMP0196489, PW198182)

Organism: Homo sapiens
Category: Metabolic

Summary
Cardiolipin (CL) is an important component of the inner mitochondrial membrane where it constitutes about 20% of the total lipid composition. It is essential for the optimal function of numerous enzymes that are involved in mitochondrial energy metabolism (Wikipedia). Cardiolipin biosynthesis occurs mainly in the mitochondria, but there also exists an alternative synthesis route for CDP-diacylglycerol that takes place in the endoplasmic reticulum. This second route may supplement this pathway. All membrane-localized enzymes are coloured dark green in the image. First, dihydroxyacetone phosphate (or glycerone phosphate) from glycolysis is used by the cytosolic enzyme glycerol-3-phosphate dehydrogenase [NAD(+)] to synthesize sn-glycerol 3-phosphate. Second, the mitochondrial outer membrane enzyme glycerol-3-phosphate acyltransferase esterifies an acyl-group to the sn-1 position of sn-glycerol 3-phosphate to form 1-acyl-sn-glycerol 3-phosphate (lysophosphatidic acid or LPA). Third, the enzyme 1-acyl-sn-glycerol-3-phosphate acyltransferase converts LPA into phosphatidic acid (PA or 1,2-diacyl-sn-glycerol 3-phosphate) by esterifying an acyl-group to the sn-2 position of the glycerol backbone. PA is then transferred to the inner mitochondrial membrane to continue cardiolipin synthesis. Fourth, magnesium-dependent phosphatidate cytidylyltransferase catalyzes the conversion of PA into CDP-diacylglycerol. Fifth, CDP-diacylglycerol--glycerol-3-phosphate 3-phosphatidyltransferase synthesizes phosphatidylglycerophosphate (PGP). Sixth, phosphatidylglycerophosphatase and protein-tyrosine phosphatase dephosphorylates PGP to form phosphatidylglycerol (PG). Last, cardiolipin synthase catalyzes the synthesis of cardiolipin by transferring a phosphatidyl group from a second CDP-diacylglycerol to PG. It requires a divalent metal cation cofactor.

Reactions among these elements
1. Dihydroxyacetone phosphate + NADH => Glycerol 3-phosphate + NAD; catalyst: Glycerol-3-phosphate dehydrogenase [NAD(+)], cytoplasmic (GPD1)

Proteins
Glycerol-3-phosphate dehydrogenase [NAD(+)], cytoplasmic (GPD1, P21695); 1-Acyl-sn-glycerol-3-phosphate acyltransferase epsilon (AGPAT5, Q9NUQ2); Phosphatidate cytidylyltransferase 2 (CDS2, O95674); CDP-diacylglycerol--glycerol-3-phosphate 3-phosphatidyltransferase, mitochondrial (PGS1, Q32NB8); Phosphatidylglycerophosphatase and protein-tyrosine phosphatase 1 (PTPMT1, Q8WUK0); Cardiolipin synthase (CRLS1, Q9UJA2); Glycerol-3-phosphate acyltransferase

Genes in the diagram
GPAM

Metabolites
Anteisopentadecanoyl-CoA; CDP-DG(18:0/20:0); Coenzyme A; Cytidine monophosphate; Cytidine triphosphate; Dihydroxyacetone phosphate; Glycerol 3-phosphate; Hydrogen Ion; NAD; NADH; PG(16:0/16:0); Phosphate; Pyrophosphate; Tridecanoyl-CoA; Water

References
PMID 16678169, PMID 21173190, PMID 22409430, PMID 16460752, PMID 24549054, PMID 7772607, PMID 14702039, PMID 17974005